Cardiolipin Biosynthesis CL(a-13:0/i-16:0/i-19:0/i-21:0)[rac] (SMP0568040)

Organism: Bos taurus
Category: Metabolite Pathway / Metabolic
Propagated by homology from SMP0440138

Reactions among these elements:
1. Dihydroxyacetone phosphate + NADH => Glycerol 3-phosphate + NAD; catalysed by Glycerol-3-phosphate dehydrogenase [NAD(+)], cytoplasmic (GPD1)
2. Anteisotridecanoyl-CoA + Glycerol 3-phosphate => Coenzyme A + LysoPA(a-13:0/0:0); catalysed by Glycerol-3-phosphate acyltransferase
3. LysoPA(a-13:0/0:0) + Isohexadecanoyl-CoA => PA(a-13:0/i-16:0) + Coenzyme A; catalysed by 1-Acyl-sn-glycerol-3-phosphate acyltransferase epsilon
4. Cytidine triphosphate + PA(a-13:0/i-16:0) => Pyrophosphate + CDP-DG(a-13:0/i-16:0); catalysed by Phosphatidate cytidylyltransferase 2
5. CDP-DG(a-13:0/i-16:0) + Glycerol 3-phosphate => PGP(a-13:0/i-16:0) + Cytidine monophosphate; catalysed by CDP-diacylglycerol--glycerol-3-phosphate 3-phosphatidyltransferase, mitochondrial

Proteins:
Glycerol-3-phosphate dehydrogenase [NAD(+)], cytoplasmic (GPD1, Q5EA88); Glycerol-3-phosphate dehydrogenase [NAD(+)], cytoplasmic (GPD1, Q2HJE6); Phosphatidate cytidylyltransferase 2 (CDS2, A0JNC1); CDP-diacylglycerol--glycerol-3-phosphate 3-phosphatidyltransferase, mitochondrial (PGS1, Q2KJ28); Glycerol-3-phosphate acyltransferase; 1-Acyl-sn-glycerol-3-phosphate acyltransferase epsilon; Phosphatidylglycerophosphatase and protein-tyrosine phosphatase 1; Cardiolipin synthase

Genes in the diagram:
GPAM, AGPAT4, PTPMT1, CRLS1

Metabolites:
Anteisotridecanoyl-CoA; CDP-DG(a-13:0/i-16:0); CDP-DG(i-19:0/i-21:0); Coenzyme A; Cytidine monophosphate; Cytidine triphosphate; Dihydroxyacetone phosphate; Glycerol 3-phosphate; Hydrogen Ion; Isohexadecanoyl-CoA; LysoPA(a-13:0/0:0); NAD; NADH; PA(a-13:0/i-16:0); PG(16:0/16:0); PGP(a-13:0/i-16:0); Phosphate; Pyrophosphate; Water

Description:
Cardiolipin (CL) is an important component of the inner mitochondrial membrane where it constitutes about 20% of the total lipid composition. It is essential for the optimal function of numerous enzymes that are involved in mitochondrial energy metabolism (Wikipedia). Cardiolipin biosynthesis occurs mainly in the mitochondria, but there also exists an alternative synthesis route for CDP-diacylglycerol that takes place in the endoplasmic reticulum. This second route may supplement this pathway. All membrane-localized enzymes are coloured dark green in the image. First, dihydroxyacetone phosphate (or glycerone phosphate) from glycolysis is used by the cytosolic enzyme glycerol-3-phosphate dehydrogenase [NAD(+)] to synthesize sn-glycerol 3-phosphate. Second, the mitochondrial outer membrane enzyme glycerol-3-phosphate acyltransferase esterifies an acyl-group to the sn-1 position of sn-glycerol 3-phosphate to form 1-acyl-sn-glycerol 3-phosphate (lysophosphatidic acid or LPA). Third, the enzyme 1-acyl-sn-glycerol-3-phosphate acyltransferase converts LPA into phosphatidic acid (PA or 1,2-diacyl-sn-glycerol 3-phosphate) by esterifying an acyl-group to the sn-2 position of the glycerol backbone. PA is then transferred to the inner mitochondrial membrane to continue cardiolipin synthesis. Fourth, magnesium-dependent phosphatidate cytidylyltransferase catalyzes the conversion of PA into CDP-diacylglycerol. Fifth, CDP-diacylglycerol--glycerol-3-phosphate 3-phosphatidyltransferase synthesizes phosphatidylglycerophosphate (PGP). Sixth, phosphatidylglycerophosphatase and protein-tyrosine phosphatase dephosphorylates PGP to form phosphatidylglycerol (PG). Last, cardiolipin synthase catalyzes the synthesis of cardiolipin by transferring a phosphatidyl group from a second CDP-diacylglycerol to PG. It requires a divalent metal cation cofactor.

References:
PMID 16305752, PMID 16276094, PMID 19393038